Methane metabolism in Indolivaga capnocytophagoides
Subsystem of 45254.7 (emmamglass/ProbioticsAndWomensHealth), a genome-scale metabolic model of Indolivaga capnocytophagoides. It holds 7 reactions and 10 genes.
The model file names no subsystems; reactions are grouped by the subsystem or pathway that their identifiers have in BiGG, VMH, KEGG or MetaCyc, so a group may be only a fragment of its pathway.
Identifiers like dys:G7050_14720 are KEGG genes, often of other species, which seem to stand in for this genome's matching genes.

1. Fructose-Bisphosphate Aldolase, Putative (rxn31335_c), EC 4.1.2.13
   Glycerone-phosphate + Glyceraldehyde3-phosphate ⇌ D-fructose-1,6-bisphosphate  (cytosol)
   Genes: dys:G7050_14720 or dys:G7050_13700

2. Fructose-1,6-Bisphosphatase, Putative / D-Fructose-1,6-Bisphosphate 1-Phosphohydrolase, Putative / Fbpase, Putative (rxn31218_c), EC 3.1.3.11
   D-fructose-1,6-bisphosphate + H2O ⇌ D-fructose-6-phosphate + Phosphate  (cytosol)
   Genes: dys:G7050_15265

3. Phosphofructokinase (rxn34257_c), EC 2.7.1.11
   ATP + D-fructose-6-phosphate ⇌ ADP + H+ + D-fructose-1,6-bisphosphate  (cytosol)
   Genes: dys:G7050_13050

4. S-FORMYLGLUTATHIONE-HYDROLASE-RXN (rxn38706_c), EC 3.1.2.12
   S-Formylglutathione + H2O ⇌ GSH + Formate + H+  (cytosol)
   Genes: pgi:PG_0425

5. Formate dehydrogenase (NADP+) (rxn33750_c), EC 1.17.1.10, 1.2.1.43
   NADP + Formate → NADPH + CO2  (cytosol)
   Genes: geb:GM18_3695 or dgi:Desgi_0792

6. 5,10-methylenetetrahydromethanopterin:glycine hydroxymethyltransferase (rxn15964_c), EC 2.1.2.-, 2.1.2.1
   H4MPT + L-Serine ⇌ 5,10-Methylenetetrahydromethanopterin + H2O + Glycine  (cytosol)
   Genes: dys:G7050_00915 or aji:C0Z10_10315

7. (R)-2-phospho-3-sulfolactate phosphohydrolase (rxn04036_c), EC 3.1.3.71
   (2R)-Phosphosulfolactate + H2O → (2R)-3-Sulfolactate + Phosphate  (cytosol)
   Genes: dys:G7050_16730

Genes: dys:G7050_15265, dys:G7050_14720, dys:G7050_13700, pgi:PG_0425, geb:GM18_3695, dgi:Desgi_0792, dys:G7050_13050, dys:G7050_00915, aji:C0Z10_10315, dys:G7050_16730